blankName (saracardoso/Metabolic_Models): Transport reactions (part 18 of 21)
Organism: Homo sapiens
4034 reactions and 586 genes.

3383. Transport of 3, 5-Diiodo-L-Tyrosine
   3,5-diiodo-L-tyrosine [cytosol] + Na+ [extracellular] ⇌ Na+ [cytosol] + 3,5-diiodo-L-tyrosine [extracellular]

3384. Transport of 13-Cis-Retinoate
   13-cis-retinoate [cytosol] ⇌ 13-cis-retinoate [extracellular]

3385. Transport of 9-Cis-Retinoate
   9-cis-retinoate [cytosol] ⇌ 9-cis-retinoate [extracellular]

3386. 2, 5-Dihydroxybenzoate Diffusion, Cytosol
   2,5-dihydroxybenzoate [cytosol] ⇌ 2,5-dihydroxybenzoate [extracellular]

3387. Formyl-N-Acetyl-5-Methoxykynurenamine Diffusion, Cytosol
   formyl-N-acetyl-5-methoxykynurenamine [cytosol] ⇌ formyl-N-acetyl-5-methoxykynurenamine [extracellular]

3388. Peroxynitrite Diffusion, Cytosol
   peroxynitrite [cytosol] ⇌ peroxynitrite [extracellular]
   Evidence: PMID 19267456

3389. Transport of HomocysteineThiolactone
   homocysteine-thiolactone [cytosol] ⇌ homocysteine-thiolactone [extracellular]
   Evidence: PMID 22406444

3390. Transport (ATP-Dependent) into Extracellular Space
   ATP [cytosol] + gamma-glutamyl-cysteine [cytosol] + H2O [cytosol] → ADP [cytosol] + H+ [cytosol] + Pi [cytosol] + gamma-glutamyl-cysteine [extracellular]
   Evidence: PMID 12897433

3391. Melatonin Diffusion, Cytosol
   melatonin [cytosol] → melatonin [extracellular]
   Evidence: PMID 15649735

3392. 6-Hydroxymelatonin Diffusion, Cytosol
   6-hydroxymelatonin [cytosol] → 6-hydroxymelatonin [extracellular]

3393. Assumed Passive Diffusion into Extracellular Space
   picolinic acid [cytosol] ⇌ picolinic acid [extracellular]

3394. Assumed Passive Diffusion into Extracellular Space
   uroporphyrin I [cytosol] ⇌ uroporphyrin I [extracellular]

3395. Assumed Passive Diffusion into Extracellular Space
   porphobilinogen [cytosol] ⇌ porphobilinogen [extracellular]

3396. Assumed Passive Diffusion into Extracellular Space
   propane-1,2-diol [cytosol] ⇌ propane-1,2-diol [extracellular]

3397. Assumed Passive Diffusion into Extracellular Space
   S-adenosylmethioninamine [cytosol] → S-adenosylmethioninamine [extracellular]
   Evidence: PMID 12031851 Closed in the default model.

3398. Assumed Passive Diffusion into Extracellular Space
   L-xylulose [cytosol] ⇌ L-xylulose [extracellular]

3399. Assumed Passive Diffusion into Extracellular Space
   D-xylulose [cytosol] ⇌ D-xylulose [extracellular]

3400. Assumed Passive Diffusion into Extracellular Space
   D-gluconic acid [cytosol] ⇌ D-gluconic acid [extracellular]

3401. Assumed Passive Diffusion into Extracellular Space
   malonic-dialdehyde [cytosol] ⇌ malonic-dialdehyde [extracellular]
   Evidence: PMID 7132582

3402. Assumed Passive Diffusion into Extracellular Space
   imidazole-4-acetate [extracellular] ⇌ imidazole-4-acetate [cytosol]

3403. Passive Diffusion into Extracellular Space
   sphinganine [extracellular] ⇌ sphinganine [cytosol]
   Evidence: PMID 16009329, 25133174

3404. MAR08737
   sphinganine [cytosol] → sphinganine [endoplasmic reticulum] Closed in the default model.

3405. Assumed Passive Diffusion into Extracellular Space
   2-arachidonoylglycerol [cytosol] ⇌ 2-arachidonoylglycerol [extracellular]
   Evidence: PMID 16808043, 25817877

3406. Transport (ATP-Dependent) into Extracellular Space
   12,13-hydroxyoctadec-9(z)-enoate [cytosol] + ATP [cytosol] + H2O [cytosol] → ADP [cytosol] + H+ [cytosol] + Pi [cytosol] + 12,13-hydroxyoctadec-9(z)-enoate [extracellular]
   Evidence: PMID 9831619, 5555776, 23104810

3407. Transport (ATP-Dependent) into Extracellular Space
   9,10-hydroxyoctadec-12(Z)-enoate [cytosol] + ATP [cytosol] + H2O [cytosol] → ADP [cytosol] + H+ [cytosol] + Pi [cytosol] + 9,10-hydroxyoctadec-12(Z)-enoate [extracellular]
   Evidence: PMID 9831619, 5555776, 23104810

3408. Transport to Extracellular Space
   fructose-1,6-bisphosphate [cytosol] ⇌ fructose-1,6-bisphosphate [extracellular]

3409. Transport of Cocaine
   cocaine [extracellular] ⇌ cocaine [cytosol]

3410. Transport of Cocaine, Endoplasmic Reticulum
   cocaine [cytosol] → cocaine [endoplasmic reticulum] Closed in the default model.

3411. Transport of 5-Amino-2-Oxopentanoic Acid, Peroxisome
   5-amino-2-oxopentanoic acid [peroxisome] ⇌ 5-amino-2-oxopentanoic acid [cytosol]

3412. Transport of 5-Amino-2-Oxopentanoic Acid, Extracellular
   5-amino-2-oxopentanoic acid [cytosol] ⇌ 5-amino-2-oxopentanoic acid [extracellular]

3413. Transport of Lanosterol, Endoplasmic Reticulum
   lanosterol [endoplasmic reticulum] → lanosterol [cytosol] Closed in the default model.

3414. Transport of Lanosterol
   lanosterol [cytosol] → lanosterol [extracellular]
   Evidence: PMID 10998465

3415. Dopamine 4-0-Sulfate Transport (Diffusion)
   Dopamine 4-O-Sulphate [cytosol] → Dopamine 4-O-Sulphate [extracellular]
   Evidence: PMID 23826355

3416. Dopamine 4-O-Glucuronide Transport, EC 3.6.3.44
   ATP [cytosol] + H2O [cytosol] + Dopamine-4-O-Glucuronide [cytosol] → ADP [cytosol] + H+ [cytosol] + Pi [cytosol] + Dopamine-4-O-Glucuronide [extracellular]
   Genes: ABCC1 Closed in the default model.

3417. Dopamine 3-O-Glucuronide Transport, EC 3.6.3.44
   ATP [cytosol] + H2O [cytosol] + Dopamine-3-O-Glucuronide [cytosol] → ADP [cytosol] + H+ [cytosol] + Pi [cytosol] + Dopamine-3-O-Glucuronide [extracellular]
   Genes: ABCC1
   Evidence: PMID 8640791 Closed in the default model.

3418. Transport of 5-S-Glutathionyl-L-Dopa, EC 3.6.3.44
   5-S-glutathionyl-L-dopa [cytosol] + ATP [cytosol] + H2O [cytosol] → ADP [cytosol] + H+ [cytosol] + Pi [cytosol] + 5-S-glutathionyl-L-dopa [extracellular]
   Genes: RALBP1 or ABCC1
   Evidence: PMID 9164836 Closed in the default model.

3419. Transport of 5-S-Cysteinyldopa
   5-S-cysteinyldopa [cytosol] → 5-S-cysteinyldopa [extracellular] Closed in the default model.

3420. Transport of 4-S-Glutathionyl-5, 6-Dihydroxyindoline
   ATP [cytosol] + H2O [cytosol] + 4-S-Glutathionyl-5,6-Dihydroxyindoline [cytosol] → ADP [cytosol] + H+ [cytosol] + Pi [cytosol] + 4-S-Glutathionyl-5,6-Dihydroxyindoline [extracellular] Closed in the default model.

3421. Transport of 5-S-Cysteinyldopamine
   5-S-Cysteinyldopamine [cytosol] → 5-S-Cysteinyldopamine [extracellular] Closed in the default model.

3422. Transport of 5-S-Glutathionyl-Dopamine, EC 3.6.3.44
   5-S-glutathionyl-dopamine [cytosol] + ATP [cytosol] + H2O [cytosol] → ADP [cytosol] + H+ [cytosol] + Pi [cytosol] + 5-S-glutathionyl-dopamine [extracellular]
   Genes: RALBP1 or ABCC1 Closed in the default model.

3423. Transport of 6, 7-Dihydroxy-1, 2, 3, 4-Tetrahydroisoquinoline
   6,7-dihydroxy-1,2,3,4-tetrahydroisoquinoline [cytosol] → 6,7-dihydroxy-1,2,3,4-tetrahydroisoquinoline [extracellular]
   Evidence: PMID 8420138 Closed in the default model.

3424. Transport of 6, 7-Dihydroxy-1, 2, 3, 4-Tetrahydroisoquinoline
   1,2-dehydrosalsolinol [cytosol] → 1,2-dehydrosalsolinol [extracellular]
   Evidence: PMID 8420138 Closed in the default model.

3425. Ganglioside Ga1 (Asialo Gm1) Endocytosis
   GA1 [extracellular] → GA1 [lysosome]

3426. Lactosylceramide Endocytosis
   Galactosyl Glucosyl Ceramide [extracellular] → Galactosyl Glucosyl Ceramide [Golgi apparatus] Closed in the default model.

3427. Lactosylceramide Endocytosis
   Galactosyl Glucosyl Ceramide [extracellular] → Galactosyl Glucosyl Ceramide [lysosome] Closed in the default model.

3428. Ganglioside Gd3 Endocytosis
   GD3 [extracellular] → GD3 [Golgi apparatus]

3429. Ganglioside Gd3 Endocytosis
   GD3 [extracellular] → GD3 [lysosome] Closed in the default model.

3430. Transport of Gd3, Lysosomal
   GD3 [lysosome] → GD3 [cytosol]

3431. Ganglioside Gm1 Endocytosis
   Ganglioside Gm1 [extracellular] → Ganglioside Gm1 [lysosome] Closed in the default model.

3432. Ganglioside Gm2 Endocytosis
   GM2 [extracellular] → GM2 [Golgi apparatus]

3433. Ganglioside Gm2 Endocytosis
   GM2 [extracellular] → GM2 [lysosome]

3434. Omega Hydroxy Testosterone Transport
   19-hydroxytestosterone [cytosol] → 19-hydroxytestosterone [endoplasmic reticulum] Closed in the default model.

3435. UDPgalactose Transport (Nuclear)
   UDP-galactose [cytosol] → UDP-galactose [nucleus] Closed in the default model.

3436. UDPgalactose Transport, Endoplasmatic Reticulum
   UDP-galactose [cytosol] → UDP-galactose [endoplasmic reticulum] Closed in the default model.

3437. Fatty Acid Intracellular Transport, Mitochondrial
   (9Z,12Z,15Z,18Z)-tetracosatetraenoyl-CoA [cytosol] ⇌ (9Z,12Z,15Z,18Z)-tetracosatetraenoyl-CoA [mitochondria]

3438. Fatty Acid Intracellular Transport, Mitochondrial
   (6Z,9Z,12Z,15Z,18Z)-tetracosapentaenoyl-CoA [cytosol] ⇌ (6Z,9Z,12Z,15Z,18Z)-tetracosapentaenoyl-CoA [mitochondria]

3439. Fatty Acid Intracellular Transport, Mitochondrial
   (9Z,12Z,15Z,18Z,21Z)-tetracosapentaenoyl-CoA [cytosol] ⇌ (9Z,12Z,15Z,18Z,21Z)-tetracosapentaenoyl-CoA [mitochondria]

3440. Transport of 3, 4-Dihydroxyphenylethanol via Passive Diffusion
   3,4-Dihydroxyphenylethanol [extracellular] ⇌ 3,4-Dihydroxyphenylethanol [cytosol]

3441. Galactocerebroside Intracellular Transport
   D-galactosyl-N-acylsphingosine [cytosol] → D-galactosyl-N-acylsphingosine [endoplasmic reticulum] Closed in the default model.

3442. Galactocerebroside Intracellular Transport
   D-galactosyl-N-acylsphingosine [cytosol] → D-galactosyl-N-acylsphingosine [nucleus] Closed in the default model.

3443. Ceramide Transport Protei
   ceramide pool [cytosol] → ceramide pool [nucleus] Closed in the default model.

3444. Transport of Gd1A
   GD1a [Golgi apparatus] → GD1a [cytosol] Closed in the default model.

3445. ADP/ATP Transporter, Golgi
   ADP [Golgi apparatus] + ATP [cytosol] → ADP [cytosol] + ATP [Golgi apparatus]

3446. Transport of Gd1B
   GD1b [cytosol] ⇌ GD1b [lysosome]

3447. Adenosine 3', 5'-Bisphosphate Lysosome Transport
   PAP [lysosome] → PAP [cytosol] Closed in the default model.

3448. Glucuronidated bile acid excretion (CA-24G)
   ATP [cytosol] + H2O [cytosol] + Cholic acid-24glucuronide, CA-24G [cytosol] → ADP [cytosol] + H+ [cytosol] + Pi [cytosol] + Cholic acid-24glucuronide, CA-24G [extracellular]
   Genes: ABCC2 or ABCC3 or ABCG2
   Evidence: PMID 10529008, 25210150 Closed in the default model.

3449. Glucuronidated Compound Transport (CA-24G)
   Cholic acid-24glucuronide, CA-24G [cytosol] → Cholic acid-24glucuronide, CA-24G [endoplasmic reticulum] Closed in the default model.

3450. Glucuronidated bile acid excretion (CDCA-24G)
   ATP [cytosol] + H2O [cytosol] + Chenodeoxycholic acid-24glucuronide, CDCA-24G [cytosol] → ADP [cytosol] + H+ [cytosol] + Pi [cytosol] + Chenodeoxycholic acid-24glucuronide, CDCA-24G [extracellular]
   Genes: ABCC2 or ABCB11 or ABCC3 or ABCG2
   Evidence: PMID 10529008, 25210150 Closed in the default model.

3451. Glucuronidated Compound Transport (CDCA-24G)
   Chenodeoxycholic acid-24glucuronide, CDCA-24G [cytosol] → Chenodeoxycholic acid-24glucuronide, CDCA-24G [endoplasmic reticulum] Closed in the default model.

3452. Glucuronidated bile acid excretion (CDCA-3G)
   ATP [cytosol] + H2O [cytosol] + Chenodeoxycholic acid-3glucuronide, CDCA-3G [cytosol] → ADP [cytosol] + H+ [cytosol] + Pi [cytosol] + Chenodeoxycholic acid-3glucuronide, CDCA-3G [extracellular]
   Genes: ABCC2 or ABCB11 or ABCC3 or ABCG2
   Evidence: PMID 10529008, 25210150 Closed in the default model.

3453. Glucuronidated Compound Transport (CDCA-3G)
   Chenodeoxycholic acid-3glucuronide, CDCA-3G [cytosol] → Chenodeoxycholic acid-3glucuronide, CDCA-3G [endoplasmic reticulum] Closed in the default model.

3454. Glucuronidated bile acid excretion (DCA-24g)
   ATP [cytosol] + H2O [cytosol] + Deoxycholic acid-24glucuronide, CDA-24G [cytosol] → ADP [cytosol] + H+ [cytosol] + Pi [cytosol] + Deoxycholic acid-24glucuronide, CDA-24G [extracellular]
   Genes: ABCC2 or ABCB11 or ABCC3 or ABCG2
   Evidence: PMID 10529008, 25210150 Closed in the default model.

3455. Glucuronidated Compound Transport (DCA-24g)
   Deoxycholic acid-24glucuronide, CDA-24G [cytosol] → Deoxycholic acid-24glucuronide, CDA-24G [endoplasmic reticulum] Closed in the default model.

3456. Glucuronidated bile acid excretion (DCA-3G)
   ATP [cytosol] + H2O [cytosol] + Deoxycholic acid-3glucuronide, CDA-3G [cytosol] → ADP [cytosol] + H+ [cytosol] + Pi [cytosol] + Deoxycholic acid-3glucuronide, CDA-3G [extracellular]
   Genes: ABCC2 or ABCB11 or ABCC3 or ABCG2
   Evidence: PMID 10529008, 25210150 Closed in the default model.

3457. Glucuronidated Compound Transport (DCA-3G)
   Deoxycholic acid-3glucuronide, CDA-3G [cytosol] → Deoxycholic acid-3glucuronide, CDA-3G [endoplasmic reticulum] Closed in the default model.

3458. Glucuronidated bile acid excretion (HCA-24G)
   ATP [cytosol] + H2O [cytosol] + Hyocholic acid-24glucuronide, HCA-24G [cytosol] → ADP [cytosol] + H+ [cytosol] + Pi [cytosol] + Hyocholic acid-24glucuronide, HCA-24G [extracellular]
   Genes: ABCC2 or ABCB11 or ABCC3 or ABCG2
   Evidence: PMID 10529008, 25210150 Closed in the default model.

3459. Glucuronidated Compound Transport (HCA-24G)
   Hyocholic acid-24glucuronide, HCA-24G [cytosol] → Hyocholic acid-24glucuronide, HCA-24G [endoplasmic reticulum] Closed in the default model.

3460. Glucuronidated bile acid excretion (HCA-6G)
   ATP [cytosol] + H2O [cytosol] + Hyocholic acid-6glucuronide, HCA-6G [cytosol] → ADP [cytosol] + H+ [cytosol] + Pi [cytosol] + Hyocholic acid-6glucuronide, HCA-6G [extracellular]
   Genes: ABCC2 or ABCB11 or ABCC3 or ABCG2
   Evidence: PMID 10529008, 25210150 Closed in the default model.

3461. Glucuronidated Compound Transport (HCA-6G)
   Hyocholic acid-6glucuronide, HCA-6G [cytosol] → Hyocholic acid-6glucuronide, HCA-6G [endoplasmic reticulum] Closed in the default model.

3462. Glucuronidated bile acid excretion (HDCA-24G)
   ATP [cytosol] + H2O [cytosol] + Hyodeoxycholic acid-24glucuronide, HDCA-24G [cytosol] → ADP [cytosol] + H+ [cytosol] + Pi [cytosol] + Hyodeoxycholic acid-24glucuronide, HDCA-24G [extracellular]
   Genes: ABCC2 or ABCB11 or ABCC3 or ABCG2
   Evidence: PMID 10529008, 25210150 Closed in the default model.

3463. Glucuronidated Compound Transport (HDCA-24G)
   Hyodeoxycholic acid-24glucuronide, HDCA-24G [cytosol] → Hyodeoxycholic acid-24glucuronide, HDCA-24G [endoplasmic reticulum] Closed in the default model.

3464. Glucuronidated bile acid excretion (HDCA-6G)
   ATP [cytosol] + H2O [cytosol] + Hyodeoxycholic acid-6glucuronide, HDCA-6G [cytosol] → ADP [cytosol] + H+ [cytosol] + Pi [cytosol] + Hyodeoxycholic acid-6glucuronide, HDCA-6G [extracellular]
   Genes: ABCC2 or ABCB11 or ABCC3 or ABCG2
   Evidence: PMID 10529008, 25210150 Closed in the default model.

3465. Glucuronidated Compound Transport (HDCA-6G)
   Hyodeoxycholic acid-6glucuronide, HDCA-6G [cytosol] → Hyodeoxycholic acid-6glucuronide, HDCA-6G [endoplasmic reticulum] Closed in the default model.

3466. Glucuronidated bile acid excretion (LCA-24G)
   ATP [cytosol] + H2O [cytosol] + Lithocholic acid-24glucuronide, CDCA-24G [cytosol] → ADP [cytosol] + H+ [cytosol] + Pi [cytosol] + Lithocholic acid-24glucuronide, CDCA-24G [extracellular]
   Genes: ABCC2 or ABCB11 or ABCC3 or ABCG2
   Evidence: PMID 10529008, 25210150 Closed in the default model.

3467. Glucuronidated Compound Transport (LCA-24G)
   Lithocholic acid-24glucuronide, CDCA-24G [cytosol] → Lithocholic acid-24glucuronide, CDCA-24G [endoplasmic reticulum] Closed in the default model.

3468. Glucuronidated bile acid excretion (LCA-3G)
   ATP [cytosol] + H2O [cytosol] + Lithocholic acid-3glucuronide, CDCA-3G [cytosol] → ADP [cytosol] + H+ [cytosol] + Pi [cytosol] + Lithocholic acid-3glucuronide, CDCA-3G [extracellular]
   Genes: ABCC2 or ABCB11 or ABCC3 or ABCG2
   Evidence: PMID 10529008, 25210150 Closed in the default model.

3469. Glucuronidated Compound Transport (LCA-3G)
   Lithocholic acid-3glucuronide, CDCA-3G [cytosol] → Lithocholic acid-3glucuronide, CDCA-3G [endoplasmic reticulum] Closed in the default model.

3470. Bile salt transport (hyodeoxycholic acid)
   hyodeoxycholate [cytosol] → hyodeoxycholate [endoplasmic reticulum]
   Evidence: PMID 15975683 Closed in the default model.

3471. 1A25HVITD2tm
   1-alpha,25-dihydroxyvitamin D2 [mitochondria] → 1-alpha,25-dihydroxyvitamin D2 [cytosol] Closed in the default model.

3472. 1A25HVITD2t
   1-alpha,25-dihydroxyvitamin D2 [cytosol] → 1-alpha,25-dihydroxyvitamin D2 [extracellular] Closed in the default model.

3473. Htmi
   H+ [inner mitochondria] → H+ [mitochondria]
   Genes: SLC25A14 or UCP1 or SLC25A27 or UCP3 or UCP2 Closed in the default model.

3474. MAR10023
   biomass [cytosol] → biomass [extracellular]

3475. acyl-CoA pool transport (Cytosol to Peroxisome)
   acyl-CoA pool [cytosol] ⇌ acyl-CoA pool [peroxisome]

3476. TAG-chylomicron pool transport (Cytosol to Extracellular)
   TAG-chylomicron pool [cytosol] → TAG-chylomicron pool [extracellular]

3477. TAG-chylomicron pool transport (Cytosol to Lysosome)
   TAG-chylomicron pool [cytosol] ⇌ TAG-chylomicron pool [lysosome]

3478. 1,2-diacylglycerol-LD-PC pool transport(Cytosol to Golgi apparatus)
   1,2-diacylglycerol-LD-PC pool [cytosol] ⇌ 1,2-diacylglycerol-LD-PC pool [Golgi apparatus]

3479. 1,2-diacylglycerol-LD-PC pool transport(Cytosol to Nucleus)
   1,2-diacylglycerol-LD-PC pool [cytosol] → 1,2-diacylglycerol-LD-PC pool [nucleus] Closed in the default model.

3480. 1,2-diacylglycerol-LD-PC pool transport(Cytosol to Extracellular)
   1,2-diacylglycerol-LD-PC pool [cytosol] → 1,2-diacylglycerol-LD-PC pool [extracellular] Closed in the default model.

3481. 1,2-diacylglycerol-LD-PI pool transport(Cytosol to Extracellular)
   1,2-diacylglycerol-LD-PI pool [cytosol] → 1,2-diacylglycerol-LD-PI pool [nucleus] Closed in the default model.

3482. CDP-diacylglycerol-CL pool transport(Cytosol to Mitochondria)
   CDP-diacylglycerol-CL pool [cytosol] ⇌ CDP-diacylglycerol-CL pool [mitochondria]

3483. fatty acid-chylomicron pool transport(Cytosol to Extracellular)
   fatty acid-chylomicron pool [cytosol] → fatty acid-chylomicron pool [extracellular] Closed in the default model.

3484. fatty acid-VLDL pool transport(Cytosol to Extracellular)
   fatty acid-VLDL pool [cytosol] → fatty acid-VLDL pool [extracellular] Closed in the default model.

3485. phosphatidate-LD-PI pool transport(Cytosol to Mitochondria)
   phosphatidate-LD-PI pool [cytosol] → phosphatidate-LD-PI pool [mitochondria] Closed in the default model.

3486. phosphatidate-LD-PI pool transport(Cytosol to Endoplasmic reticulum)
   phosphatidate-LD-PI pool [cytosol] ⇌ phosphatidate-LD-PI pool [endoplasmic reticulum]

3487. protein transport (Cytosol to Endoplasmic reticulum)
   [protein] [cytosol] ⇌ [protein] [endoplasmic reticulum]

3488. N-formyl-L-glutamate transport (Cytosol to Extracellular)
   N-formyl-L-glutamate [cytosol] → N-formyl-L-glutamate [extracellular] Closed in the default model.

3489. MAR10100
   ATP [cytosol] + H2O [cytosol] + taurodehydrocholic acid [cytosol] → ADP [cytosol] + H+ [cytosol] + Pi [cytosol] + taurodehydrocholic acid [extracellular]
   Genes: ABCB11 or ABCC3
   Evidence: PMID 17404808, 19498215 Closed in the default model.

3490. MAR10101
   ATP [cytosol] + H2O [cytosol] + taurohyocholic acid [cytosol] → ADP [cytosol] + H+ [cytosol] + Pi [cytosol] + taurohyocholic acid [extracellular]
   Genes: ABCB11 or ABCC3
   Evidence: PMID 17404808, 19498215 Closed in the default model.

3491. MAR10102
   ATP [cytosol] + H2O [cytosol] + glycohyocholic acid [cytosol] → ADP [cytosol] + H+ [cytosol] + Pi [cytosol] + glycohyocholic acid [extracellular]
   Genes: ABCB11 or ABCC3
   Evidence: PMID 17404808, 19498215 Closed in the default model.

3492. MAR10109
   ATP [cytosol] + H2O [cytosol] + glycodehydrocholic acid [cytosol] → ADP [cytosol] + H+ [cytosol] + Pi [cytosol] + glycodehydrocholic acid [extracellular]
   Genes: ABCB11 or ABCC3
   Evidence: PMID 17404808, 19498215 Closed in the default model.

3493. MAR10117
   ATP [cytosol] + H2O [cytosol] + tauro-omega-muricholic acid [cytosol] → ADP [cytosol] + H+ [cytosol] + Pi [cytosol] + tauro-omega-muricholic acid [extracellular]
   Genes: ABCB11 or ABCC3
   Evidence: PMID 17404808, 19498215 Closed in the default model.

3494. MAR10126
   ATP [cytosol] + H2O [cytosol] + glycohyodeoxycholic acid [cytosol] → ADP [cytosol] + H+ [cytosol] + Pi [cytosol] + glycohyodeoxycholic acid [extracellular]
   Genes: ABCB11 or ABCC3
   Evidence: PMID 17404808, 19498215 Closed in the default model.

3495. MAR00025
   activation-ppara [nucleus] → activation-ppara [cytosol]
   Genes: ME1 or TRIB3 or SULT2A1 or HMGCS1 or G0S2 or SLC27A1 or GLIPR1 or RGL1 or TNFRSF21 or TIAM2 or PLIN2 or NPAS2 or TXNRD1
   Evidence: PMID 12505311, 14999402, 19710929, 17604218, 16476485, 18288277, 16503871, 10529898, 11330046 Closed in the default model.

3496. MAR00030
   activation-ppara [cytosol] → activation-ppara [nucleus]
   Genes: PDK4 or ABCB4 or FAS or SREBF1 or SCD or PLTP or SULT2A1 or CBX1 or CPT1A or APOA5 or EHHADH or ACADM or APOA1 or SLC27A1 or HMGCS2 or FADS2 or CD36 or MTTP or PLIN2 or FADS1 or ACSL1 or UGT2B4 or CPT2 or APOA2 or ACOX1 or FABP1 or ABCA1 or PLIN1 or PEX11A or SLC27A4 or GPD1 or ANGPTL4 or FASN or LPL or CIDEA or PNPLA2 or DGAT1 or PDIA2 or CYP4A11 or ACACA
   Evidence: PMID 12505311, 14999402, 19710929, 17604218, 16476485, 18288277, 16503871, 10529898, 11330046 Closed in the default model.

3497. MAR01592
   7alpha,12alpha-dihydroxycholest-4-en-3-one [endoplasmic reticulum] + ATP [endoplasmic reticulum] + H2O [endoplasmic reticulum] → 7alpha,12alpha-dihydroxycholest-4-en-3-one [cytosol] + ADP [endoplasmic reticulum] + H+ [endoplasmic reticulum] + Pi [endoplasmic reticulum]
   Evidence: PMID 12543708 Closed in the default model.

3498. MAR01593
   7alpha,12alpha-dihydroxycholest-4-en-3-one [cytosol] → 7alpha,12alpha-dihydroxycholest-4-en-3-one [endoplasmic reticulum]
   Evidence: PMID 12543708 Closed in the default model.

3499. Transport of 7Alpha, 12Alpha-Dihydroxycholest-4-En-3-One, Active Transport
   7alpha,12alpha-dihydroxycholest-4-en-3-one [cytosol] + ATP [cytosol] + H2O [cytosol] → ADP [cytosol] + H+ [cytosol] + Pi [cytosol] + 7alpha,12alpha-dihydroxycholest-4-en-3-one [extracellular]
   Genes: ABCB11 or ABCC3 or ABCC11
   Evidence: PMID 19498215 Closed in the default model.

3500. MAR09581
   guanidine [cytosol] → guanidine [extracellular]
   Genes: SLC22A3 or SLC22A1 Closed in the default model.

3501. MAR09582
   guanidine [extracellular] + H+ [extracellular] → guanidine [cytosol] + H+ [cytosol]
   Genes: SLC47A1 or SLC47A2 Closed in the default model.

3502. MAR09583
   metformin [cytosol] → metformin [extracellular]
   Genes: SLC22A2 or SLC22A1 Closed in the default model.

3503. MAR09584
   H+ [extracellular] + metformin [extracellular] → H+ [cytosol] + metformin [cytosol]
   Genes: SLC47A1 or SLC47A2 Closed in the default model.

3504. MAR00018
   cholesterol [cytosol] ⇌ cholesterol [extracellular]
   Genes: NPC1L1

3505. MAR00019
   cholesterol-ester pool [extracellular] → cholesterol-ester pool [lysosome]
   Genes: SCARB1 Closed in the default model.

3506. MAR03597
   cholesterol-ester pool [lysosome] → cholesterol-ester pool [endoplasmic reticulum]

3507. MAR00020
   cholesterol-ester pool [cytosol] ⇌ cholesterol-ester pool [endoplasmic reticulum]

3508. MAR00444
   glycerol [cytosol] → glycerol [extracellular]
   Genes: AQP7 or AQP3 or AQP7B
   Evidence: PMID 9124577 Closed in the default model.

3509. Water And Glycerol Transport by Aqp
   glycerol [extracellular] + H2O [extracellular] ⇌ glycerol [cytosol] + H2O [cytosol]
   Genes: AQP9 or AQP10 or AQP7 or AQP3

3510. MAR00446
   glycerol [cytosol] → glycerol [mitochondria]
   Evidence: PMID 9124577 Closed in the default model.

3511. MAR00469
   ATP [cytosol] + H2O [cytosol] + PE-LD pool [cytosol] → ADP [cytosol] + H+ [cytosol] + PE-LD pool [extracellular] + Pi [cytosol]
   Evidence: PMID 12663868, 16622704, 17404808 Closed in the default model.

3512. Phosphatidylethanolamine Flippase, EC 3.6.3.1
   ATP [cytosol] + H2O [cytosol] + PE-LD pool [extracellular] → ADP [cytosol] + H+ [cytosol] + PE-LD pool [cytosol] + Pi [cytosol]
   Genes: ABCB4 or ATP8A1 or ATP10A
   Evidence: PMID 10198212, 10856717, 11353404 Closed in the default model.

3513. MAR08528
   PE-LD pool [cytosol] ⇌ PE-LD pool [mitochondria]

3514. MAR00464
   PE-LD pool [cytosol] → PE-LD pool [endoplasmic reticulum] Closed in the default model.

3515. Phosphatidylethanolamine Flippase, EC 3.6.3.1
   ATP [cytosol] + H2O [cytosol] + PE-LD pool [cytosol] → ADP [cytosol] + H+ [cytosol] + PE-LD pool [mitochondria] + Pi [cytosol]
   Genes: ATP8A1 or ATP10A
   Evidence: PMID 10198212, 10856717, 11353404

3516. Phosphatidylethanolamine Transport, EC 2.3.1.12
   PE-LD pool [extracellular] ⇌ PE-LD pool [cytosol]
   Evidence: PMID 11591435, 12814641, 15599942, 1679347, 7487879, 8188243

3517. MAR01910
   ATP [endoplasmic reticulum] + cholesterol [endoplasmic reticulum] + H2O [endoplasmic reticulum] → ADP [endoplasmic reticulum] + cholesterol [cytosol] + H+ [endoplasmic reticulum] + Pi [endoplasmic reticulum]
   Evidence: PMID 15209530 Closed in the default model.

3518. MAR01911
   ATP [cytosol] + cholesterol [cytosol] + H2O [cytosol] → ADP [cytosol] + cholesterol [extracellular] + H+ [cytosol] + Pi [cytosol]
   Genes: (ABCG5 and ABCG8) or ABCA1 or ABCG1
   Evidence: PMID 12663868, 16622704, 17404808 Closed in the default model.

3519. MAR01919, EC 2.8.2.2
   cholesterol + PAPS → cholesterol-sulfate + H+ + PAP  (cytosol)
   Genes: SULT2B1 or SULT1A3

3520. MAR07949
   cholesterol-sulfate [cytosol] → cholesterol-sulfate [endoplasmic reticulum] Closed in the default model.

3521. Transport of Cholesterol Sulfate, Extracellular Space, within Lipoproteins
   cholesterol-sulfate [cytosol] → cholesterol-sulfate [extracellular]
   Evidence: PMID 10998465

3522. MAR01915
   cholesterol [cytosol] → cholesterol [mitochondria] Closed in the default model.

3523. MAR05046
   cholesterol [lysosome] ⇌ cholesterol [mitochondria]
   Genes: STARD3

3524. MAR01917
   cholesterol [cytosol] → cholesterol [lysosome]
   Genes: HDLBP or NPC1 Closed in the default model.

3525. MAR05045
   cholesterol [lysosome] ⇌ cholesterol [endoplasmic reticulum]

3526. MAR01530
   cholesterol [cytosol] ⇌ cholesterol [endoplasmic reticulum]

3527. Cholesterol Intracellular Transport
   cholesterol [endoplasmic reticulum] → cholesterol [mitochondria]
   Evidence: PMID 12370263, 12770731 Closed in the default model.

3528. ATP-Binding Cassette (ABC) Tcdb:3.A.1.204.5
   ATP [endoplasmic reticulum] + cholesterol [endoplasmic reticulum] + H2O [endoplasmic reticulum] → ADP [endoplasmic reticulum] + cholesterol [extracellular] + H+ [endoplasmic reticulum] + Pi [endoplasmic reticulum]
   Genes: ABCG5 and ABCG8
   Evidence: PMID 15209530 Closed in the default model.

3529. MAR01916
   cholesterol [cytosol] → cholesterol [Golgi apparatus]
   Genes: HDLBP or NPC1 Closed in the default model.

3530. MAR08661
   ATP [cytosol] + cholesterol [Golgi apparatus] + H2O [cytosol] → ADP [cytosol] + cholesterol [cytosol] + H+ [cytosol] + Pi [cytosol]
   Genes: ABCA1 Closed in the default model.

3531. MAR04321
   fructose [cytosol] → fructose [extracellular]
   Genes: SLC2A9 or SLC2A11 or SLC2A8 or SLC2A5 or SLC2A2 or SLC2A7
   Evidence: PMID 12750891 Closed in the default model.

3532. MAR08872
   fructose [extracellular] + Na+ [extracellular] → fructose [cytosol] + Na+ [cytosol]
   Genes: SLC5A9 Closed in the default model.

3533. MAR04844, EC 2.3.1.85
   adenosine [cytosol] + inosine [extracellular] → adenosine [extracellular] + inosine [cytosol]
   Genes: FASN
   Evidence: PMID 1550832, 8438778 Closed in the default model.

3534. MAR04845
   adenosine [extracellular] + Na+ [extracellular] → adenosine [cytosol] + Na+ [cytosol]
   Genes: SLC28A2 or SLC28A1 or SLC28A3
   Evidence: PMID 12856181, 10772724 Closed in the default model.

3535. MAR05032
   adenosine [cytosol] ⇌ adenosine [extracellular]
   Genes: SLC29A1 or SLC29A4 or SLC29A2
   Evidence: PMID 12838422, 12006583, 14747464, 16595656, 17187757, 17279066, 7479738

3536. MAR06355
   adenosine [extracellular] + 2 Na+ [extracellular] → adenosine [cytosol] + 2 Na+ [cytosol]
   Genes: SLC28A3
   Evidence: PMID 12856181 Closed in the default model.

3537. MAR05031
   adenosine [cytosol] ⇌ adenosine [mitochondria]
   Genes: SLC29A1
   Evidence: PMID 12838422, 12006583, 14747464, 16595656, 17187757, 17279066, 7479738

3538. MAR07714
   adenosine [cytosol] → adenosine [lysosome]
   Genes: SLC29A3 Closed in the default model.

3539. Adenosine Transport Cnt3
   adenosine [extracellular] + H+ [extracellular] → adenosine [cytosol] + H+ [cytosol]
   Genes: SLC29A4 or SLC28A3 Closed in the default model.

3540. MAR05042
   inosine [cytosol] → inosine [extracellular]
   Genes: SLC29A1 or SLC29A2
   Evidence: PMID 12838422, 12006583, 14747464, 16595656, 17187757, 17279066, 7479738 Closed in the default model.

3541. MAR06353
   inosine [extracellular] + Na+ [extracellular] → inosine [cytosol] + Na+ [cytosol]
   Genes: SLC28A2 or SLC28A3
   Evidence: PMID 12856181, 10772724 Closed in the default model.

3542. MAR06357
   inosine [extracellular] + 2 Na+ [extracellular] → inosine [cytosol] + 2 Na+ [cytosol]
   Genes: SLC28A3
   Evidence: PMID 12856181 Closed in the default model.

3543. Inosine Transport in via Proton Symport, Reversible
   H+ [extracellular] + inosine [extracellular] → H+ [cytosol] + inosine [cytosol]
   Genes: SLC28A3 Closed in the default model.

3544. MAR04861
   inositol [cytosol] ⇌ inositol [extracellular]
   Genes: SLC2A13
   Evidence: PMID 10785372, 1313850, 1992775, 3085711, 7822436, 8240303

3545. MAR08911
   inositol [extracellular] + Na+ [extracellular] → inositol [cytosol] + Na+ [cytosol]
   Genes: SLC5A3

3546. MAR04860
   inositol [cytosol] → inositol [endoplasmic reticulum]
   Evidence: PMID 10785372, 1313850, 1992775, 3085711, 7822436, 8240303 Closed in the default model.

3547. MAR08912
   inositol [extracellular] + 2 Na+ [extracellular] → inositol [cytosol] + 2 Na+ [cytosol]
   Genes: SLC5A11 or SLC5A3 Closed in the default model.

3548. MAR09611
   H+ [extracellular] + inositol [extracellular] → H+ [cytosol] + inositol [cytosol]
   Genes: SLC2A13

3549. MAR04958
   ribose [cytosol] ⇌ ribose [extracellular]
   Evidence: PMID 15234337

3550. Ribose Transport in via Proton Symporter
   H+ [extracellular] + ribose [extracellular] → H+ [cytosol] + ribose [cytosol]
   Evidence: PMID 15234337 Closed in the default model.

3551. MAR04983
   Na+ [extracellular] + thymidine [extracellular] → Na+ [cytosol] + thymidine [cytosol]
   Genes: SLC28A1
   Evidence: PMID 12856181, 10772724 Closed in the default model.

3552. MAR05034
   thymidine [cytosol] ⇌ thymidine [extracellular]
   Genes: SLC29A1 or SLC29A2
   Evidence: PMID 12838422, 12006583, 14747464, 16595656, 17187757, 17279066, 7479738

3553. MAR06356
   2 Na+ [extracellular] + thymidine [extracellular] → 2 Na+ [cytosol] + thymidine [cytosol]
   Genes: SLC28A3
   Evidence: PMID 12856181 Closed in the default model.

3554. MAR05033
   thymidine [cytosol] → thymidine [mitochondria]
   Genes: SLC29A1
   Evidence: PMID 12838422, 12006583, 14747464, 16595656, 17187757, 17279066, 7479738 Closed in the default model.

3555. MAR07726
   thymidine [cytosol] → thymidine [lysosome]
   Genes: SLC29A3 Closed in the default model.

3556. Thymidine Transport in via Proton Symport Reversible
   H+ [extracellular] + thymidine [extracellular] → H+ [cytosol] + thymidine [cytosol]
   Genes: SLC28A3 Closed in the default model.

3557. MAR04989
   nicotinate [cytosol] → nicotinate [extracellular]
   Evidence: PMID 17928533 Closed in the default model.

3558. Transport of Nicotinate
   H+ [extracellular] + nicotinate [extracellular] → H+ [cytosol] + nicotinate [cytosol]
   Genes: SLC22A13
   Evidence: PMID 18411268, 15728713 Closed in the default model.

3559. Nicotinate Transport by Smct1
   Na+ [extracellular] + nicotinate [extracellular] ⇌ Na+ [cytosol] + nicotinate [cytosol]
   Genes: SLC5A8

3560. MAR04992
   creatine [cytosol] ⇌ creatine [extracellular]
   Genes: SLC6A8
   Evidence: PMID 11165387, 12110547, 12145274, 15918910, 3896131, 9386672

3561. MAR08429
   creatine [extracellular] + 2 Na+ [extracellular] → creatine [cytosol] + 2 Na+ [cytosol]
   Genes: SLC6A8 Closed in the default model.

3562. MAR08428
   creatine [cytosol] → creatine [mitochondria] Closed in the default model.

3563. MAR05003
   cytidine [cytosol] ⇌ cytidine [extracellular]
   Genes: SLC29A1 or SLC29A2
   Evidence: PMID 12838422, 12006583, 14747464, 16595656, 17187757, 17279066, 7479738

3564. MAR05038
   cytidine [extracellular] + Na+ [extracellular] → cytidine [cytosol] + Na+ [cytosol]
   Genes: SLC28A1
   Evidence: PMID 12856181, 10772724 Closed in the default model.

3565. MAR07723
   cytidine [cytosol] → cytidine [mitochondria]
   Genes: SLC29A1 Closed in the default model.

3566. MAR08447
   cytidine [cytosol] → cytidine [nucleus] Closed in the default model.

3567. MAR07722
   cytidine [cytosol] → cytidine [lysosome]
   Genes: SLC29A3 Closed in the default model.

3568. MAR06361
   cytidine [extracellular] + 2 Na+ [extracellular] → cytidine [cytosol] + 2 Na+ [cytosol]
   Genes: SLC28A3
   Evidence: PMID 12856181 Closed in the default model.

3569. Cytidine Transport in via Proton Symport, Reversible
   cytidine [extracellular] + H+ [extracellular] → cytidine [cytosol] + H+ [cytosol]
   Genes: SLC28A3 Closed in the default model.

3570. MAR05008
   deoxyuridine [cytosol] ⇌ deoxyuridine [extracellular]
   Genes: SLC29A1 or SLC29A2
   Evidence: PMID 12838422, 12006583, 14747464, 16595656, 17187757, 17279066, 7479738

3571. MAR06352
   deoxyuridine [extracellular] + Na+ [extracellular] → deoxyuridine [cytosol] + Na+ [cytosol]
   Genes: SLC28A2 or SLC28A1 or SLC28A3
   Evidence: PMID 12856181, 10772724 Closed in the default model.

3572. MAR08868
   deoxyuridine [cytosol] → deoxyuridine [nucleus] Closed in the default model.

3573. MAR06362
   deoxyuridine [extracellular] + 2 Na+ [extracellular] → deoxyuridine [cytosol] + 2 Na+ [cytosol]
   Genes: SLC28A3
   Evidence: PMID 12856181 Closed in the default model.

3574. MAR05013
   spermine [cytosol] ⇌ spermine [extracellular]
   Genes: SLC22A1
   Evidence: PMID 1526979

3575. Spermine Transport via Proton Antiport
   H+ [cytosol] + spermine [extracellular] → H+ [extracellular] + spermine [cytosol]
   Evidence: PMID 21749716 Closed in the default model.

3576. MAR05021
   ascorbate [extracellular] + Na+ [extracellular] → ascorbate [cytosol] + Na+ [cytosol]
   Genes: SLC23A2 or SLC23A1
   Evidence: PMID 14977409 Closed in the default model.

3577. MAR08618
   ascorbate [cytosol] → ascorbate [extracellular] Closed in the default model.

3578. MAR06275
   ascorbate [extracellular] + 2 Na+ [extracellular] → ascorbate [cytosol] + 2 Na+ [cytosol]
   Genes: SLC23A2 or SLC23A1
   Evidence: PMID 12845532 Closed in the default model.

3579. Transport of L-Ascorbate by Svct1 Or Svct2 Transporter
   ascorbate [extracellular] + ATP [cytosol] + H2O [cytosol] + 2 Na+ [extracellular] → ADP [cytosol] + ascorbate [cytosol] + H+ [cytosol] + 2 Na+ [cytosol] + Pi [cytosol]
   Genes: SLC23A2 or SLC23A1
   Evidence: PMID 18094143, 11396616, 17222174 Closed in the default model.

3580. MAR05035
   uridine [cytosol] ⇌ uridine [extracellular]
   Genes: SLC29A1 or SLC29A2
   Evidence: PMID 12838422, 12006583, 14747464, 16595656, 17187757, 17279066, 7479738

3581. MAR06351
   Na+ [extracellular] + uridine [extracellular] → Na+ [cytosol] + uridine [cytosol]
   Genes: SLC28A2 or SLC28A1
   Evidence: PMID 12856181, 10772724 Closed in the default model.

3582. MAR07719
   uridine [cytosol] → uridine [mitochondria]
   Genes: SLC29A1 Closed in the default model.

3583. MAR08862
   uridine [cytosol] → uridine [nucleus] Closed in the default model.

3584. MAR07718
   uridine [cytosol] → uridine [lysosome]
   Genes: SLC29A3 Closed in the default model.

3585. MAR06358
   2 Na+ [extracellular] + uridine [extracellular] → 2 Na+ [cytosol] + uridine [cytosol]
   Genes: SLC28A3
   Evidence: PMID 12856181 Closed in the default model.

3586. Uridine Transport in via Proton Symport Reversible
   H+ [extracellular] + uridine [extracellular] → H+ [cytosol] + uridine [cytosol]
   Genes: SLC28A3 Closed in the default model.

3587. MAR05039
   deoxyadenosine [extracellular] + Na+ [extracellular] → deoxyadenosine [cytosol] + Na+ [cytosol]
   Genes: SLC28A1
   Evidence: PMID 12856181, 10772724 Closed in the default model.

3588. MAR06367
   deoxyadenosine [cytosol] → deoxyadenosine [extracellular]
   Genes: SLC29A1 or SLC29A2
   Evidence: PMID 12838422, 12006583, 14747464, 16595656, 17187757, 17279066, 7479738 Closed in the default model.